Path2Models BMID000000141607: Fatty acid biosynthesis
Organism: Helicobacter pylori (strain Shi470)
43 reactions and 10 genes.
The model assigns no subsystems; reactions are grouped by the KEGG pathway of their KEGG reaction, so a group may be only a fragment of its pathway. Arrows are two-way because the pipeline did not curate directions.

1. R07765 (MNXR1839_i), EC 1.3.1.93
   H(+) + NADH(2-) + (2E)-Octadecenoyl-[acp] ⇌ Octadecanoyl-[acyl-carrier protein] + NAD(+)  (intracellular)
   Genes: HPSH_01000

2. Hexadecanoyl-[acyl-carrier protein]:malonyl-CoA C-acyltransferase(decarboxylating, oxoacyl- and enoyl-reducing) (MNXR1835_i), EC 1.3.1.9, 2.3.1.86
   H(+) + NADH(2-) + trans-Hexadec-2-enoyl-[acp] ⇌ NAD(+) + palmitoyl-[acyl-carrier protein]  (intracellular)
   Genes: HPSH_01000

3. R07762 (MNXR36453_i), EC 2.3.1.179, 2.3.1.199, 2.3.1.41
   CO(2) + 3-Oxostearoyl-[acp] + holo-[acyl-carrier protein] ⇌ carboxyacetyl-[acyl-carrier protein] + palmitoyl-[acyl-carrier protein]  (intracellular)
   Genes: HPSH_04085

4. Hexadecanoyl-[acyl-carrier protein:malonyl-CoA C-acyltransferase(decarboxylating, oxoacyl- and enoyl-reducing and thioester-hydrolysing) (MNXR1836_i), EC 1.3.1.10, 2.3.1.85
   H(+) + trans-Hexadec-2-enoyl-[acp] + NADPH ⇌ NADP(+) + palmitoyl-[acyl-carrier protein]  (intracellular)
   Genes: HPSH_01000

5. R07763 (MNXR192_i), EC 1.1.1.100
   H(+) + 3-Oxostearoyl-[acp] + NADPH ⇌ 3-Hydroxyoctadecanoyl-[acp] + NADP(+)  (intracellular)
   Genes: HPSH_04070

6. R07764 (MNXR148_i), EC 4.2.1.134
   H2O + (2E)-Octadecenoyl-[acp] ⇌ 3-Hydroxyoctadecanoyl-[acp]  (intracellular)
   Genes: HPSH_07120

7. (3R)-3-Hydroxypalmitoyl-[acyl-carrier-protein]:NADP+ oxidoreductase (MNXR190_i), EC 1.1.1.100, 2.3.1.85, 2.3.1.86
   H(+) + 3-oxopalmitoyl-[acyl-carrier protein] + NADPH ⇌ (3R)-3-Hydroxypalmitoyl-[acyl-carrier protein] + NADP(+)  (intracellular)
   Genes: HPSH_04070

8. (3R)-3-Hydroxypalmitoyl-[acyl-carrier-protein] hydro-lyase (MNXR146_i), EC 2.3.1.85, 2.3.1.86, 4.2.1.59, 4.2.1.61
   H2O + trans-Hexadec-2-enoyl-[acp] ⇌ (3R)-3-Hydroxypalmitoyl-[acyl-carrier protein]  (intracellular)
   Genes: HPSH_07120

9. (3R)-3-Hydroxytetradecanoyl-[acyl-carrier-protein]:NADP+ oxidoreductase (MNXR188_i), EC 1.1.1.100, 2.3.1.85, 2.3.1.86
   H(+) + 3-Oxotetradecanoyl-[acp] + NADPH ⇌ (3R)-3-Hydroxytetradecanoyl-[acyl-carrier protein] + NADP(+)  (intracellular)
   Genes: HPSH_04070

10. (3R)-3-Hydroxypalmitoyl-[acyl-carrier-protein] hydro-lyase (MNXR144_i), EC 2.3.1.85, 2.3.1.86, 4.2.1.59, 4.2.1.61
   H2O + trans-Tetradec-2-enoyl-[acp] ⇌ (3R)-3-Hydroxytetradecanoyl-[acyl-carrier protein]  (intracellular)
   Genes: HPSH_07120

11. (3R)-3-Hydroxydodecanoyl-[acyl-carrier-protein]:NADP+ oxidoreductase (MNXR186_i), EC 1.1.1.100, 2.3.1.85, 2.3.1.86
   H(+) + 3-Oxododecanoyl-[acp] + NADPH ⇌ (R)-3-Hydroxydodecanoyl-[acp] + NADP(+)  (intracellular)
   Genes: HPSH_04070

12. (3R)-3-Hydroxybutanoyl-[acyl-carrier-protein] hydro-lyase (MNXR142_i), EC 2.3.1.85, 2.3.1.86, 4.2.1.58, 4.2.1.59, 4.2.1.60, 4.2.1.61
   H2O + trans-Dodec-2-enoyl-[acp] ⇌ (R)-3-Hydroxydodecanoyl-[acp]  (intracellular)
   Genes: HPSH_07120

13. (3R)-3-Hydroxydecanoyl-[acyl-carrier-protein]:NADP+ oxidoreductase (MNXR185_i), EC 1.1.1.100, 2.3.1.85, 2.3.1.86
   H(+) + 3-Oxodecanoyl-[acp] + NADPH ⇌ (3R)-3-Hydroxydecanoyl-[acyl-carrier protein] + NADP(+)  (intracellular)
   Genes: HPSH_04070

14. (3R)-3-Hydroxybutanoyl-[acyl-carrier-protein] hydro-lyase (MNXR141_i), EC 2.3.1.85, 2.3.1.86, 4.2.1.58, 4.2.1.59, 4.2.1.60, 4.2.1.61
   H2O + trans-Dec-2-enoyl-[acp] ⇌ (3R)-3-Hydroxydecanoyl-[acyl-carrier protein]  (intracellular)
   Genes: HPSH_07120

15. (3R)-3-Hydroxyoctanoyl-[acyl-carrier-protein]:NADP+ oxidoreductase (MNXR196_i), EC 1.1.1.100, 2.3.1.85, 2.3.1.86
   H(+) + 3-Oxooctanoyl-[acp] + NADPH ⇌ (3R)-3-Hydroxyoctanoyl-[acyl-carrier protein] + NADP(+)  (intracellular)
   Genes: HPSH_04070

16. (3R)-3-Hydroxybutanoyl-[acyl-carrier-protein] hydro-lyase (MNXR152_i), EC 2.3.1.85, 2.3.1.86, 4.2.1.58, 4.2.1.59, 4.2.1.61
   H2O + trans-Oct-2-enoyl-[acp] ⇌ (3R)-3-Hydroxyoctanoyl-[acyl-carrier protein]  (intracellular)
   Genes: HPSH_07120

17. (3R)-3-Hydroxyhexanoyl-[acyl-carrier-protein]:NADP+ oxidoreductase (MNXR195_i), EC 1.1.1.100, 2.3.1.85, 2.3.1.86
   H(+) + 3-Oxohexanoyl-[acp] + NADPH ⇌ (R)-3-Hydroxyhexanoyl-[acp] + NADP(+)  (intracellular)
   Genes: HPSH_04070

18. (3R)-3-Hydroxybutanoyl-[acyl-carrier-protein] hydro-lyase (MNXR151_i), EC 2.3.1.85, 2.3.1.86, 4.2.1.58, 4.2.1.59
   H2O + trans-Hex-2-enoyl-[acp] ⇌ (R)-3-Hydroxyhexanoyl-[acp]  (intracellular)
   Genes: HPSH_07120

19. (3R)-3-Hydroxybutanoyl-[acyl-carrier protein]:NADP+ oxidoreductase (MNXR15709_i), EC 1.1.1.100, 2.3.1.85, 2.3.1.86
   H(+) + acetoacetyl-[acyl-carrier protein] + NADPH ⇌ NADP(+) + (3R)-3-Hydroxybutanoyl-[acyl-carrier protein]  (intracellular)
   Genes: HPSH_04070

20. (3R)-3-Hydroxybutanoyl-[acyl-carrier-protein] hydro-lyase (MNXR7646_i), EC 4.2.1.58, 4.2.1.59
   H2O + But-2-enoyl-[acyl-carrier protein] ⇌ (3R)-3-Hydroxybutanoyl-[acyl-carrier protein]  (intracellular)
   Genes: HPSH_07120

21. Tetradecanoyl-[acyl-carrier protein]:malonyl-CoA C-acyltransferase(decarboxylating, oxoacyl- and enoyl-reducing and thioester-hydrolysing) (MNXR1832_i), EC 1.3.1.10, 2.3.1.85
   H(+) + trans-Tetradec-2-enoyl-[acp] + NADPH ⇌ NADP(+) + myristoyl-[acyl-carrier protein]  (intracellular)
   Genes: HPSH_01000

22. Tetradecanoyl-[acyl-carrier protein]:malonyl-[acyl-carrier-protein] C-acyltransferase (decarboxylating) (MNXR36129_i), EC 2.3.1.179, 2.3.1.180, 2.3.1.41, 2.3.1.85, 2.3.1.86
   CO(2) + 3-oxopalmitoyl-[acyl-carrier protein] + holo-[acyl-carrier protein] ⇌ carboxyacetyl-[acyl-carrier protein] + myristoyl-[acyl-carrier protein]  (intracellular)
   Genes: HPSH_04085

23. Acyl-[acyl-carrier-protein]:malonyl-[acyl-carrier-protein] C-acyltransferase (decarboxylating) (MNXR36022_i), EC 2.3.1.179, 2.3.1.180, 2.3.1.41, 2.3.1.85, 2.3.1.86
   acetyl-[acyl-carrier protein] + carboxyacetyl-[acyl-carrier protein] ⇌ acetoacetyl-[acyl-carrier protein] + CO(2) + holo-[acyl-carrier protein]  (intracellular)
   Genes: HPSH_01035 or HPSH_04085

24. acetyl-CoA:[acyl-carrier-protein] S-acetyltransferase (MNXR35617_i), EC 2.3.1.179, 2.3.1.180, 2.3.1.38, 2.3.1.41, 2.3.1.85, 2.3.1.86
   CoA + acetyl-[acyl-carrier protein] ⇌ acetyl-CoA(4-) + holo-[acyl-carrier protein]  (intracellular)
   Genes: HPSH_01035

25. dodecanoyl-[acyl-carrier-protein]:malonyl-[acyl-carrier-protein] C-acyltransferase (decarboxylating) (MNXR54913_i), EC 2.3.1.179, 2.3.1.180, 2.3.1.41, 2.3.1.85, 2.3.1.86
   CO(2) + 3-Oxotetradecanoyl-[acp] + holo-[acyl-carrier protein] ⇌ carboxyacetyl-[acyl-carrier protein] + a dodecanoyl-[acp]  (intracellular)
   Genes: HPSH_04085

26. Dodecanoyl-[acyl-carrier protein]:malonyl-CoA C-acyltransferase(decarboxylating, oxoacyl- and enoyl-reducing) (MNXR55308_i), EC 1.3.1.9, 2.3.1.86
   H(+) + NADH(2-) + trans-Dodec-2-enoyl-[acp] ⇌ a dodecanoyl-[acp] + NAD(+)  (intracellular)
   Genes: HPSH_01000

27. Dodecanoyl-[acyl-carrier protein]: malonyl-CoA C-acyltransferase(decarboxylating, oxoacyl- and enoyl-reducing and thioester-hydrolysing) (MNXR55309_i), EC 1.3.1.10, 2.3.1.85
   H(+) + trans-Dodec-2-enoyl-[acp] + NADPH ⇌ NADP(+) + a dodecanoyl-[acp]  (intracellular)
   Genes: HPSH_01000

28. Dodecanoyl-[acyl-carrier-protein] hydrolase (MNXR36855_i), EC 3.1.2.14, 3.1.2.21
   H2O + a dodecanoyl-[acp] ⇌ H(+) + laurate + holo-[acyl-carrier protein]  (intracellular)

29. Decanoyl-[acyl-carrier protein]:malonyl-[acyl-carrier-protein] C-acyltransferase (decarboxylating) (MNXR36128_i), EC 2.3.1.179, 2.3.1.180, 2.3.1.41, 2.3.1.85, 2.3.1.86
   CO(2) + 3-Oxododecanoyl-[acp] + holo-[acyl-carrier protein] ⇌ decanoyl-[acyl-carrier protein] + carboxyacetyl-[acyl-carrier protein]  (intracellular)
   Genes: HPSH_04085

30. Decanoyl-[acyl-carrier protein]:malonyl-CoA C-acyltransferase(decarboxylating, oxoacyl- and enoyl-reducing) (MNXR1825_i), EC 1.3.1.9, 2.3.1.86
   H(+) + NADH(2-) + trans-Dec-2-enoyl-[acp] ⇌ decanoyl-[acyl-carrier protein] + NAD(+)  (intracellular)
   Genes: HPSH_01000

31. Decanoyl-[acyl-carrier protein]:malonyl-CoA C-acyltransferase(decarboxylating, oxoacyl- and enoyl-reducing and thioester-hydrolysing) (MNXR1826_i), EC 1.3.1.10, 2.3.1.85
   H(+) + trans-Dec-2-enoyl-[acp] + NADPH ⇌ decanoyl-[acyl-carrier protein] + NADP(+)  (intracellular)
   Genes: HPSH_01000

32. Octanoyl-[acyl-carrier protein]:malonyl-CoA C-acyltransferase(decarboxylating, oxoacyl- and enoyl-reducing and thioester-hydrolysing) (MNXR1848_i), EC 1.3.1.10, 2.3.1.85
   H(+) + trans-Oct-2-enoyl-[acp] + NADPH ⇌ NADP(+) + octanoyl-[acyl-carrier protein]  (intracellular)
   Genes: HPSH_01000

33. Hexanoyl-[acyl-carrier protein]:oxoacyl- and enoyl-reducing and thioester-hydrolysing) (MNXR1846_i), EC 1.3.1.10, 2.3.1.85
   H(+) + trans-Hex-2-enoyl-[acp] + NADPH ⇌ Hexanoyl-[acp] + NADP(+)  (intracellular)
   Genes: HPSH_01000

34. hexanoyl-[acyl-carrier protein]:malonyl-[acyl-carrier-protein] C-acyltransferase (decarboxylating) (MNXR36126_i), EC 2.3.1.179, 2.3.1.180, 2.3.1.41, 2.3.1.85, 2.3.1.86
   CO(2) + 3-Oxooctanoyl-[acp] + holo-[acyl-carrier protein] ⇌ carboxyacetyl-[acyl-carrier protein] + Hexanoyl-[acp]  (intracellular)
   Genes: HPSH_04085

35. Hexanoyl-[acyl-carrier protein]:malonyl-CoA C-acyltransferase(decarboxylating, oxoacyl- and enoyl-reducing) (MNXR1845_i), EC 1.3.1.9, 2.3.1.86
   H(+) + NADH(2-) + trans-Hex-2-enoyl-[acp] ⇌ Hexanoyl-[acp] + NAD(+)  (intracellular)
   Genes: HPSH_01000

36. Tetradecanoyl-[acyl-carrier protein]:malonyl-CoA C-acyltransferase(decarboxylating, oxoacyl- and enoyl-reducing) (MNXR1831_i), EC 1.3.1.9, 2.3.1.86
   H(+) + NADH(2-) + trans-Tetradec-2-enoyl-[acp] ⇌ myristoyl-[acyl-carrier protein] + NAD(+)  (intracellular)
   Genes: HPSH_01000

37. Octanoyl-[acyl-carrier protein]:malonyl-CoA C-acyltransferase(decarboxylating, oxoacyl- and enoyl-reducing) (MNXR1847_i), EC 1.3.1.9, 2.3.1.86
   H(+) + NADH(2-) + trans-Oct-2-enoyl-[acp] ⇌ NAD(+) + octanoyl-[acyl-carrier protein]  (intracellular)
   Genes: HPSH_01000

38. Butyryl-[acyl-carrier protein]:malonyl-CoA C-acyltransferase(decarboxylating, oxoacyl- and enoyl-reducing) (MNXR1843_i), EC 1.3.1.9, 2.3.1.86
   H(+) + NADH(2-) + But-2-enoyl-[acyl-carrier protein] ⇌ Butyryl-[acp] + NAD(+)  (intracellular)
   Genes: HPSH_01000

39. butyryl-[acyl-carrier protein]:malonyl-[acyl-carrier-protein] C-acyltransferase (decarboxylating) (MNXR36125_i), EC 2.3.1.179, 2.3.1.180, 2.3.1.41, 2.3.1.85, 2.3.1.86
   CO(2) + 3-Oxohexanoyl-[acp] + holo-[acyl-carrier protein] ⇌ carboxyacetyl-[acyl-carrier protein] + Butyryl-[acp]  (intracellular)
   Genes: HPSH_04085

40. Butyryl-[acyl-carrier protein]:malonyl-CoA C-acyltransferase(decarboxylating, oxoacyl- and enoyl-reducing and thioester-hydrolysing) (MNXR1844_i), EC 1.3.1.10
   H(+) + But-2-enoyl-[acyl-carrier protein] + NADPH ⇌ Butyryl-[acp] + NADP(+)  (intracellular)
   Genes: HPSH_01000

41. Octanoyl-[acyl-carrier protein]:malonyl-[acyl-carrier-protein] C-acyltransferase (decarboxylating) (MNXR36127_i), EC 2.3.1.179, 2.3.1.180, 2.3.1.41, 2.3.1.85, 2.3.1.86
   CO(2) + 3-Oxodecanoyl-[acp] + holo-[acyl-carrier protein] ⇌ carboxyacetyl-[acyl-carrier protein] + octanoyl-[acyl-carrier protein]  (intracellular)
   Genes: HPSH_04085

42. Malonyl-CoA:[acyl-carrier-protein] S-malonyltransferase (MNXR35619_i), EC 2.3.1.0, 2.3.1.39, 2.3.1.85, 2.3.1.86
   CoA + carboxyacetyl-[acyl-carrier protein] ⇌ malonyl-CoA(5-) + holo-[acyl-carrier protein]  (intracellular)
   Genes: HPSH_00445

43. Acetyl-CoA:carbon-dioxide ligase (ADP-forming) (MNXR358_i), EC 6.4.1.2
   H(+) + malonyl-CoA(5-) + ADP + phosphate ⇌ acetyl-CoA(4-) + ATP + bicarbonate  (intracellular)
   Genes: HPSH_04090 or HPSH_05005 or HPSH_05560 or HPSH_05565